One subsystem of L_fermentum (behzadk/ParaGEM), a genome-scale metabolic model of an organism or community that the file does not name: 10 reactions and 7 genes.
The model file names no subsystems; reactions are grouped by the subsystem or pathway that their identifiers have in BiGG, VMH, KEGG or MetaCyc, so a group may be only a fragment of its pathway.

- 7,8-Dihydrofolate + NADP+ ⇌ NADPH + Folate in the cytosol. Dihydrofolate reductase, encoded by EEI21810_1.
- ATP + Formate + 5,6,7,8-Tetrahydrofolate → 10-Formyltetrahydrofolate + ADP + Phosphate in the cytosol. Formate-tetrahydrofolate ligase (EC 6.3.4.3), encoded by EEI22705_1.
- H2O + 5,10-Methenyltetrahydrofolate ⇌ 10-Formyltetrahydrofolate + H+ in the cytosol. Methenyltetrahydrofolate cyclohydrolase (EC 3.5.4.9), encoded by EEI21284_1 or EEI22705_1.
- Glycolaldehyde + H2O + NAD+ → Glycolate + 2 H+ + NADH in the cytosol. Glycolaldehyde dehydrogenase (EC 1.2.1.21), no gene assigned.
- ATP + 2 Amino 4 hydroxy 6 hydroxymethyl 7 8 dihydropteridine → AMP + H+ + 2 Amino 4 hydroxy 6 hydroxymethyl 7 8 dihydropteridine diphosphate C7H8N5O8P2 in the cytosol. 2-amino-4-hydroxy-6-hydroxymethyldihydropteridine diphosphokinase, encoded by EEI21332_1.
- 4-Aminobenzoate + 2 Amino 4 hydroxy 6 hydroxymethyl 7 8 dihydropteridine diphosphate C7H8N5O8P2 → Dihydropteroate + Diphosphate in the cytosol. Dihydropteroate synthase (EC 2.5.1.15), encoded by EEI21336_1.
- 5,10-Methylenetetrahydrofolate + NADP+ ⇌ 5,10-Methenyltetrahydrofolate + NADPH in the cytosol. Methylenetetrahydrofolate dehydrogenase (NADP) (EC 1.5.1.5), encoded by EEI21284_1.
- H2O + 5,10-Methenyltetrahydrofolate → 5-Formyltetrahydrofolate + H+ in the cytosol. Tetrahydrofolate aminomethyltransferase (EC 2.1.2.10), encoded by EEI22468_1.
- 5-Formyltetrahydrofolate + ATP → ADP + 5,10-Methenyltetrahydrofolate + Phosphate in the cytosol. 5 formethyltetrahydrofolate cyclo ligase (EC 6.3.3.2), encoded by EEI21392_1.
- 5,10-Methylenetetrahydrofolate + NAD+ → 5,10-Methenyltetrahydrofolate + NADH in the cytosol. Methylenetetrahydrofolate dehydrogenase  NAD (EC 1.5.1.15), encoded by EEI21284_1.

Subsystem: Folate Metabolism